One subsystem of Zymomonas mobilis ZM4 (cnapy-org/CNApy-projects), a genome-scale metabolic model of Zymomonas mobilis: 8 reactions and 7 genes.
The model file names no subsystems; reactions are grouped by the subsystem or pathway that their identifiers have in BiGG, VMH, KEGG or MetaCyc, so a group may be only a fragment of its pathway.

- L-Selenocysteine + O-Phosphorylhomoserine <=> Orthophosphate; Phosphate; Phosphoric acid; Orthophosphoric acid + 2 H+;Hydron + L-Selenocystathionine in the cytoplasm. cystathionine gamma-synthase (EC 2.5.1.48), no gene assigned. KEGG R04944; MetaNetX MNXR109239.
- H2O;Water + L-Selenocystathionine => Ammonia; NH3 + Pyruvate; Pyruvic acid; 2-Oxopropanoate; 2-Oxopropanoic acid; Pyroracemic acid + Selenohomocysteine in the cytoplasm. cystathionine beta-lyase (EC 4.4.1.8), encoded by Q5NQQ3. KEGG R00000; MetaNetX MNXR00000.
- 4 H+;Hydron + 5-Methyltetrahydropteroyltri-L-glutamate + Selenohomocysteine => Tetrahydropteroyltri-L-glutamate; (6S)-H4PteGlu3 + L-Selenomethionine in the cytoplasm. 5-methyltetrahydrofolate-homocysteine methyltransferase or  5-methyltetrahydropteroyltriglutamate-homocysteine methyltransferase (EC 2.1.1.13, 2.1.1.14), encoded by Q5NLP1 or Q5NNT6. KEGG R09365; MetaNetX MNXR00000.
- H2O;Water + L-Selenomethionine => Ammonia; NH3 + 2-Oxobutanoate; 2-Ketobutyric acid; 2-Oxobutyric acid; 2-Oxobutyrate; 2-Oxobutanoic acid; alpha-Ketobutyric acid; alpha-Ketobutyrate + Methaneselenol; Methylselenol in the cytoplasm. methionine-gamma-lyase (EC 4.4.1.11), encoded by Q5NPR0. KEGG R00000; MetaNetX MNXR00000.
- O-Succinyl-L-homoserine; O4-Succinyl-L-homoserine; O-Succinylhomoserine + L-Selenocysteine <=> Succinate; Succinic acid; Butanedionic acid; Ethylenesuccinic acid + H+;Hydron + L-Selenocystathionine in the cytoplasm. cystathionine gamma-synthase (EC 2.5.1.48), no gene assigned. KEGG R04946; MetaNetX MNXR134493.
- ATP; Adenosine 5'-triphosphate + 3 H+;Hydron + Selenate; Selenic acid => Diphosphate; Diphosphoric acid; Pyrophosphate; Pyrophosphoric acid; PPi + Adenylylselenate; Adenosine-5'-phosphoselenate in the cytoplasm. sulfate adenylyltransferase subunit 1 AND 2 (EC 2.7.7.4), encoded by Q5NRM6 and Q5NRM5. KEGG R04929; MetaNetX MNXR109227.
- 2 NADPH; TPNH; Reduced nicotinamide adenine dinucleotide phosphate + 2 H+;Hydron + Methylselenic acid; Methylseleninate => 2 H2O;Water + 2 NADP+; NADP; Nicotinamide adenine dinucleotide phosphate; beta-Nicotinamide adenine dinucleotide phosphate; TPN; Triphosphopyridine nucleotide; beta-NADP+ + Methaneselenol; Methylselenol in the cytoplasm. thioredoxin reductase (NADPH) (EC 1.8.1.9), encoded by H2VFN3. KEGG R09372; MetaNetX MNXR00000.
- 3 H2O;Water + 3 NADP+; NADP; Nicotinamide adenine dinucleotide phosphate; beta-Nicotinamide adenine dinucleotide phosphate; TPN; Triphosphopyridine nucleotide; beta-NADP+ + Hydrogen selenide; Selenide => 3 NADPH; TPNH; Reduced nicotinamide adenine dinucleotide phosphate + 4 H+;Hydron + Selenite in the cytoplasm. thioredoxin reductase (NADPH) (EC 1.8.1.9), encoded by H2VFN3. KEGG R03596; MetaNetX MNXR108282.

Genes: Q5NQQ3, Q5NPR0, Q5NRM6, Q5NRM5, H2VFN3, Q5NLP1, Q5NNT6

Subsystem: Selenocompound metabolism